AGORA2 Pseudomonas aeruginosa PA21 ST175: Lipopolysaccharide biosynthesis
Organism: Pseudomonas aeruginosa PA21 ST175
30 reactions and 32 genes.
Reactions are grouped by the subsystem they have in other AGORA2 strains.

- D-Arabinose 5-phosphate + H2O + Phosphoenolpyruvate <-> 3-Deoxy-D-manno-octulosonate 8-phosphate + phosphate in the cytoplasm. 3-deoxy-D-manno-octulosonic-acid 8-phosphate synthease, reversible (EC 2.5.1.55), encoded by H123_RS04375.
- H2O + 3-Deoxy-D-manno-octulosonate 8-phosphate -> 3-Deoxy-D-manno-2-octulosonate + phosphate in the cytoplasm. 3-deoxy-manno-octulosonate-8-phosphatase (EC 3.1.3.45), encoded by H123_RS11785 or WP_003098849.1.
- CTP + 3-Deoxy-D-manno-2-octulosonate -> CMP-3-deoxy-D-manno-octulosonate + Diphosphate in the cytoplasm. 3-deoxy-manno-octulosonate cytidylyltransferase (EC 2.7.7.38), encoded by WP_014603178.1 or H123_RS23755 or H123_RS02170 or WP_003106922.1 or WP_003092388.1 or WP_003089962.1 or H123_RS04300 or H123_RS17750.
- CMP-3-deoxy-D-manno-octulosonate + KDO-lipid IV(A) <-> CMP + H+ + KDO(2)-lipid IV(A) in the cytoplasm. 3-deoxy-D-manno-octulosonic acid transferase (EC 2.4.99.13), no gene assigned.
- Dodecanoyl-ACP (n-C12:0ACP) + KDO(2)-lipid IV(A) -> acyl carrier protein + KDO(2)-lipid IV(A) with laurate in the cytoplasm. Endotoxin Synthesis (lauroyl transferase) (EC 2.3.1.-), encoded by WP_003158335.1 or H123_RS18570 or WP_003097282.1 or H123_RS06305.
- KDO(2)-lipid IV(A) with laurate + Myristoyl-ACP (n-C14:0ACP) -> acyl carrier protein + KDO(2)-lipid (A) in the cytoplasm. Endotoxin Synthesis (myristoyl transferase) (EC 2.3.1.-), no gene assigned.
- ADP-L-glycero-D-manno-heptose + KDO(2)-lipid (A) -> ADP + H+ + heptosyl-kdo2-lipidA in the cytoplasm. heptosyltransferase I (LPS core synthesis) (EC 2.4.1.-), encoded by H123_RS09600.
- ADP-L-glycero-D-manno-heptose + heptosyl-kdo2-lipidA -> ADP + H+ + heptosyl-heptosyl-kdo2-lipidA in the cytoplasm. heptosyltransferase II (LPS core synthesis) (EC 2.4.1.-), encoded by H123_RS09605.
- ATP + heptosyl-heptosyl-kdo2-lipidA -> ADP + H+ + phospho-heptosyl-heptosyl-kdo2-lipidA in the cytoplasm. LPS heptose kinase I (LPS core synthesis) (EC 2.7.1.166), encoded by H123_RS09590.
- ADP-L-glycero-D-manno-heptose + phospho-heptosyl-heptosyl-kdo2-lipidA -> ADP + H+ + heptosyl-phospho-heptosyl-heptosyl-kdo2-lipidA in the cytoplasm. heptosyltransferase III (LPS core synthesis) (EC 2.4.1.-), no gene assigned.
- ATP + heptosyl-phospho-heptosyl-heptosyl-kdo2-lipidA -> ADP + H+ + phospho-heptosyl-phospho-heptosyl-heptosyl-kdo2-lipidA in the cytoplasm. LPS heptose kinase II (LPS core synthesis) (EC 2.7.1.167), no gene assigned.
- CMP-3-deoxy-D-manno-octulosonate + phospho-heptosyl-phospho-heptosyl-heptosyl-kdo2-lipidA -> CMP + H+ + kdo-phospho-heptosyl-phospho-heptosyl-heptosyl-kdo2-lipidA in the cytoplasm. 3-deoxy-D-manno-octulosonic acid transferase III (LPS core biosynthesis) (EC 2.4.99.12), no gene assigned.
- dTDP-L-rhamnose + kdo-phospho-heptosyl-phospho-heptosyl-heptosyl-kdo2-lipidA -> dTDP + H+ + inner core oligosaccharide lipid A (E coli) in the cytoplasm. rhamnosyltransferase I (LPS core biosynthesis) (EC 2.4.1.-), no gene assigned.
- inner core oligosaccharide lipid A (E coli) + UDPglucose -> glucosyl-inner core oligosaccharide lipid A + H+ + UDP in the cytoplasm. glucosyltransferase I (LPS core synthesis) (EC 2.4.1.-), encoded by H123_RS09595.
- glucosyl-inner core oligosaccharide lipid A + UDPglucose -> galactosyl-glucosyl-inner core oligosaccharide lipid A + H+ + UDP in the cytoplasm. galactosyltransferase I (LPS core synthesis) (EC 2.4.1.-), no gene assigned.
- galactosyl-glucosyl-inner core oligosaccharide lipid A + UDPglucose -> glucosyl-galactosyl-glucosyl-inner core oligosaccharide lipid A + H+ + UDP in the cytoplasm. glucosyltransferase II (LPS core synthesis) (EC 2.4.1.-), no gene assigned.
- glucosyl-galactosyl-glucosyl-inner core oligosaccharide lipid A + UDPglucose -> glucosyl-glucosyl-galactosyl-glucosyl-inner core oligosaccharide lipid A + H+ + UDP in the cytoplasm. glucosyltransferase III (LPS core synthesis) (EC 2.4.1.-), no gene assigned.
- ADP-L-glycero-D-manno-heptose + glucosyl-glucosyl-galactosyl-glucosyl-inner core oligosaccharide lipid A -> ADP + core oligosaccharide lipid A + H+ in the cytoplasm. heptosyltransferase IV (LPS core synthesis) (EC 2.4.1.56), no gene assigned.
- CMP-3-deoxy-D-manno-octulosonate + 2,3,23-Tetrakis(beta-hydroxymyristoyl)-D-glucosaminyl-1,6-beta-D-glucosamine 1,4-bisphosphate -> CMP + H+ + KDO-lipid IV(A) in the cytoplasm. 3-deoxy-D-manno-octulosonic acid transferase (EC 2.4.99.12), no gene assigned.
- Sedoheptulose 7-phosphate <-> D-Glycero-D-manno-heptose 7-phosphate in the cytoplasm. sedoheptulose 7-phosphate isomerase (reversible) (EC 5.3.1.-), no gene assigned.
- ATP + D-Glycero-D-manno-heptose 7-phosphate -> ADP + D-Glycero-D-manno-heptose 1,7-bisphosphate + H+ in the cytoplasm. D-glycero-D-manno-heptose 7-phosphate kinase (EC 2.7.1.167, 2.7.7.70), no gene assigned.
- D-Glycero-D-manno-heptose 1,7-bisphosphate + H2O -> D-Glycero-D-manno-heptose 1-phosphate + phosphate in the cytoplasm. D-glycero-D-manno-heptose 1,7-bisphosphate phosphatase (EC 3.1.3.82, 3.1.3.83), no gene assigned.
- ATP + D-Glycero-D-manno-heptose 1-phosphate + H+ -> ADP-D-glycero-D-manno-heptose + Diphosphate in the cytoplasm. D-glycero-D-manno-hepose 1-phosphate adenyltransferase (EC 2.7.1.167, 2.7.7.70), no gene assigned.
- ADP-D-glycero-D-manno-heptose -> ADP-L-glycero-D-manno-heptose in the cytoplasm. ADP-D-glycero-D-manno-heptose epimerase (EC 5.1.3.20), encoded by H123_RS05795.
- dTDP-4-dehydro-6-deoxy-L-mannose(2-) + H+ + NADPH <-> dTDP-L-rhamnose + NADP+ in the cytoplasm. dTDP-4-dehydrorhamnose reductase, reversible (EC 1.1.1.133), encoded by H123_RS10370 or WP_031627508.1 or H123_RS26200 or H123_RS26200 or WP_031627508.1 or H123_RS10370.
- H2O + UDP-3-O-(3-hydroxytetradecanoyl)-N-acetylglucosamine -> Acetate + UDP-3-O-(3-hydroxytetradecanoyl)-D-glucosamine in the cytoplasm. UDP-3-O-acetylglucosamine deacetylase (EC 3.5.1.108), encoded by WP_003094111.1 or H123_RS12045.
- (R)-3-Hydroxytetradecanoyl-[acyl-carrier protein] + UDP-3-O-(3-hydroxytetradecanoyl)-D-glucosamine -> acyl carrier protein + H+ + UDP-2,3-bis(3-hydroxytetradecanoyl)glucosamine in the cytoplasm. UDP-3-O-(3-hydroxymyristoyl)glucosamine acyltransferase (EC 2.3.1.191), encoded by H123_RS04325.
- 2,3-Bis(3-hydroxytetradecanoyl)-beta-D-glucosaminyl 1-phosphate + UDP-2,3-bis(3-hydroxytetradecanoyl)glucosamine -> H+ + Lipid A Disaccharide + UDP in the cytoplasm. Lipid A disaccaride synthase (EC 2.4.1.182), encoded by H123_RS04340 or WP_003098582.1.
- ATP + Lipid A Disaccharide -> ADP + H+ + 2,3,23-Tetrakis(beta-hydroxymyristoyl)-D-glucosaminyl-1,6-beta-D-glucosamine 1,4-bisphosphate in the cytoplasm. Tetraacyldisaccharide 4kinase (EC 2.7.1.130), encoded by H123_RS23765 or WP_003091159.1.
- H2O + UDP-2,3-bis(3-hydroxytetradecanoyl)glucosamine -> 2 H+ + 2,3-Bis(3-hydroxytetradecanoyl)-beta-D-glucosaminyl 1-phosphate + UMP in the cytoplasm. UDP-sugar hydrolase (EC 3.6.1.45), encoded by H123_RS08435 or WP_003098034.1.

Genes: H123_RS05795, WP_003158335.1, H123_RS18570, WP_003097282.1, H123_RS06305, H123_RS09595, H123_RS09590, H123_RS09600, H123_RS09605, WP_014603178.1, H123_RS23755, H123_RS02170, WP_003106922.1, WP_003092388.1, WP_003089962.1, H123_RS04300, H123_RS17750, H123_RS11785, WP_003098849.1, H123_RS04375, H123_RS04340, WP_003098582.1, H123_RS10370, WP_031627508.1, H123_RS26200, H123_RS23765, WP_003091159.1, H123_RS04325, WP_003094111.1, H123_RS12045, H123_RS08435, WP_003098034.1